2702.437 (emmamglass/bacterialvaginosis_interactions): Phenylalanine, tyrosine and tryptophan biosynthesis
Organism: Gardnerella vaginalis
14 reactions and 12 genes.
The model file names no subsystems; reactions are grouped by the subsystem or pathway that their identifiers have in BiGG, VMH, KEGG or MetaCyc, so a group may be only a fragment of its pathway.
Identifiers like daa:AKL17_1428 are KEGG genes, often of other species, which seem to stand in for this genome's matching genes.

- Anthranilate + PRPP → N-5-phosphoribosyl-anthranilate + PPi + H+ in the cytosol. ANPRT (EC 2.4.2.18), encoded by daa:AKL17_1428.
- N-5-phosphoribosyl-anthranilate ⇌ 1-(2-carboxyphenylamino)-1-deoxyribulose 5-phosphate in the cytosol. N-(5-Phospho-beta-D-ribosyl)anthranilate ketol-isomerase (EC 5.3.1.24), no gene assigned.
- 1-(2-carboxyphenylamino)-1-deoxyribulose 5-phosphate + H+ → Indoleglycerol phosphate + H2O + CO2 in the cytosol. 1-(2-Carboxyphenylamino)-1-Deoxy-D-Ribulose-5-Phosphate Carboxy-Lyase(Cyclizing) (EC 4.1.1.48), no gene assigned.
- Shikimate + ATP ⇌ ADP + H+ + 3-phosphoshikimate in the cytosol. ATP:shikimate 3-phosphotransferase (EC 2.7.1.71), encoded by gvg:HMPREF0421_21086.
- Phosphoenolpyruvate + 3-phosphoshikimate → 5-O--1-Carboxyvinyl-3-phosphoshikimate + Phosphate in the cytosol. 3-Phosphoshikimate 1-Carboxyvinyltransferase (EC 2.5.1.19), encoded by gvg:HMPREF0421_20573.
- 5-O--1-Carboxyvinyl-3-phosphoshikimate → Phosphate + Chorismate in the cytosol. Chorismate Synthase (EC 4.2.3.5), encoded by gvg:HMPREF0421_21087.
- Chorismate → Prephenate in the cytosol. Chorismate Mutase (EC 5.4.99.5), encoded by gvh:HMPREF9231_1339 or gvg:HMPREF0421_21122.
- NAD + Prephenate → NADH + CO2 + p-hydroxyphenylpyruvate in the cytosol. Prephenate Dehydrogenase (EC 1.3.1.12), encoded by gvh:HMPREF9231_0416.
- H+ + Prephenate → H2O + CO2 + Phenylpyruvate in the cytosol. Prephenate Dehydratase (EC 4.2.1.51, 4.2.1.91), encoded by vbr:A6E01_16510 or bbay:A4V04_08065 or gvg:HMPREF0421_21122.
- Pretyrosine + H+ → H2O + CO2 + L-Phenylalanine in the cytosol. L-Arogenate hydro-lyase (decarboxylating) (EC 4.2.1.51, 4.2.1.91), encoded by vbr:A6E01_16510 or bbay:A4V04_08065 or gvg:HMPREF0421_21122.
- H2O + Phosphoenolpyruvate + D-Erythrose4-phosphate → Phosphate + DAHP in the cytosol. Dahpsyn-Rxn.N (EC 2.5.1.54, 4.1.2.15), encoded by gvg:HMPREF0421_20347.
- DAHP → Phosphate + 5-Dehydroquinate in the cytosol. 3-Dehydroquinate-Synthase-Rxn.D (EC 4.2.3.4), encoded by gvg:HMPREF0421_21086.
- 5-Dehydroquinate ⇌ 3-Dehydroshikimate + H2O in the cytosol. 3-DEHYDROQUINATE-DEHYDRATASE-RXN (EC 4.2.1.10), encoded by gvg:HMPREF0421_21085.
- NADP + Shikimate ⇌ NADPH + H+ + 3-Dehydroshikimate in the cytosol. Shikimate 5-Dehydrogenase (EC 1.1.1.25, 1.1.1.282), encoded by gvh:HMPREF9231_0799.

Genes: gvg:HMPREF0421_20573, daa:AKL17_1428, gvg:HMPREF0421_21085, gvh:HMPREF9231_1339, gvg:HMPREF0421_21122, gvh:HMPREF9231_0416, gvg:HMPREF0421_21087, gvg:HMPREF0421_21086, vbr:A6E01_16510, bbay:A4V04_08065, gvg:HMPREF0421_20347, gvh:HMPREF9231_0799